A KEGG organism pathway
Organism: Bifidobacterium longum BXY01 (Prokaryotes > Bacteria > Actinomycetota > Bifidobacterium)
Derived from the reference map by orthology, which does not show that the pathway is active here.

## Reactions
- L-Glutamate <=> Ammonia + 2-Oxoglutarate. L-Glutamate + NADP+ + H2O <=> 2-Oxoglutarate + Ammonia + NADPH + H+ (R00248, EC 1.4.1.13, 1.4.1.4). Catalysed by glutamate dehydrogenase (NADP+): GS08_00050; glutamate synthase (NADPH) large chain: GS08_04745; glutamate synthase (NADPH) small chain: gltD (GS08_04750).
- L-Glutamine + 2-Oxoglutarate => L-Glutamate. 2 L-Glutamate + NADP+ <=> L-Glutamine + 2-Oxoglutarate + NADPH + H+ (R00114, EC 1.4.1.13). Catalysed by glutamate synthase (NADPH) large chain: GS08_04745; glutamate synthase (NADPH) small chain: gltD.
- L-Glutamate => L-Glutamine. ATP + L-Glutamate + Ammonia <=> ADP + Orthophosphate + L-Glutamine (R00253, EC 6.3.1.2). Catalysed by glutamine synthetase: GS08_06880, GS08_03250.
- L-Glutamine => Ammonia + L-Glutamate. L-Glutamine + H2O <=> L-Glutamate + Ammonia (R00256, EC 6.3.5.5). Catalysed by carbamoyl-phosphate synthase large subunit: carB (GS08_07285); carbamoyl-phosphate synthase small subunit: GS08_07290.
- L-Glutamine => Carbamoyl phosphate. 2 ATP + L-Glutamine + HCO3- + H2O <=> 2 ADP + Orthophosphate + L-Glutamate + Carbamoyl phosphate (R00575, EC 6.3.5.5). Catalysed by carbamoyl-phosphate synthase large subunit: carB; carbamoyl-phosphate synthase small subunit: GS08_07290.
- L-Glutamine => D-Glucosamine 6-phosphate. L-Glutamine + D-Fructose 6-phosphate <=> L-Glutamate + D-Glucosamine 6-phosphate (R00768, EC 2.6.1.16). Catalysed by glutamine---fructose-6-phosphate transaminase (isomerizing): GS08_02680.
- L-Glutamine => 5-Phosphoribosylamine. 5-Phosphoribosylamine + Diphosphate + L-Glutamate <=> L-Glutamine + 5-Phospho-alpha-D-ribose 1-diphosphate + H2O (R01072, EC 2.4.2.14). Catalysed by amidophosphoribosyltransferase: GS08_02955.
- L-Alanine <=> Pyruvate. L-Alanine + 2-Oxoglutarate <=> Pyruvate + L-Glutamate (R00258, EC 2.6.1.2). Catalysed by alanine-synthesizing transaminase: GS08_05545.
- L-Aspartate <=> Oxaloacetate. L-Aspartate + 2-Oxoglutarate <=> Oxaloacetate + L-Glutamate (R00355, EC 2.6.1.1). Catalysed by aspartate aminotransferase: GS08_09470; aspartate aminotransferase: GS08_04995.
- L-Aspartate => Oxaloacetate. L-Aspartate + H2O + Oxygen <=> Oxaloacetate + Ammonia + Hydrogen peroxide (R00357, EC 1.4.3.16). Catalysed by L-aspartate oxidase: GS08_06370.
- L-Asparagine => L-Aspartate. L-Asparagine + H2O <=> L-Aspartate + Ammonia (R00485, EC 3.5.1.1). Catalysed by L-asparaginase / beta-aspartyl-peptidase: GS08_02845.
- L-Aspartate => Fumarate. L-Aspartate <=> Fumarate + Ammonia (R00490, EC 4.3.1.1). Catalysed by aspartate ammonia-lyase: aspA (GS08_01560).
- L-Aspartate => N6-(1,2-Dicarboxyethyl)-AMP. GTP + IMP + L-Aspartate <=> GDP + Orthophosphate + N6-(1,2-Dicarboxyethyl)-AMP (R01135, EC 6.3.4.4). Catalysed by adenylosuccinate synthase: GS08_00500.
- N6-(1,2-Dicarboxyethyl)-AMP => Fumarate. N6-(1,2-Dicarboxyethyl)-AMP <=> Fumarate + AMP (R01083, EC 4.3.2.2). Catalysed by adenylosuccinate lyase: GS08_07730.
- L-Aspartate => N-Carbamoyl-L-aspartate. Carbamoyl phosphate + L-Aspartate <=> Orthophosphate + N-Carbamoyl-L-aspartate (R01397, EC 2.1.3.2). Catalysed by aspartate carbamoyltransferase catalytic subunit: GS08_04935; aspartate carbamoyltransferase regulatory subunit: GS08_04940.
- L-Aspartate => N-(L-Arginino)succinate. ATP + L-Citrulline + L-Aspartate <=> AMP + Diphosphate + N-(L-Arginino)succinate (R01954, EC 6.3.4.5). Catalysed by argininosuccinate synthase: GS08_03340.
- N-(L-Arginino)succinate => Fumarate. N-(L-Arginino)succinate <=> Fumarate + L-Arginine (R01086, EC 4.3.2.1). Catalysed by argininosuccinate lyase: GS08_03345.

This pathway is Alanine, aspartate and glutamate metabolism - Bifidobacterium longum BXY01.
KEGG pathway blx00250
Class: Metabolism > Amino acid metabolism
